SRR9205697.asm1 (Gibbons-Lab/2021_microbiome_course_data): Arginine and proline metabolism
Organism: an organism or community that the file does not name
27 reactions and 21 genes.
The model file names no subsystems; reactions are grouped by the subsystem or pathway that their identifiers have in BiGG, VMH, KEGG or MetaCyc, so a group may be only a fragment of its pathway.

1. Acetylglutamate kinase (ACGK), EC 2.7.2.8
   N-Acetyl-L-glutamate + ATP => N-Acetyl-L-glutamyl 5-phosphate + ADP  (cytosol)
   Genes: k141_33_129
   Rhea 14629, 14630; KEGG R02649; MetaNetX MNXR95256

2. N-acetyl-g-glutamyl-phosphate reductase (AGPR), EC 1.2.1.38
   N-Acetyl-L-glutamate 5-semialdehyde + NADP+ + Phosphate <=> N-Acetyl-L-glutamyl 5-phosphate + H+ + NADPH  (cytosol)
   Genes: k141_33_159
   Rhea 21588, 21589; KEGG R03443; MetaNetX MNXR95530

3. Acetylornithine deacetylase (ACODA), EC 3.5.1.14, 3.5.1.16
   N2-Acetyl-L-ornithine + H2O => Acetate + Ornithine  (cytosol)
   Genes: k141_53_138
   Rhea 15941, 15942; KEGG R00669; MetaNetX MNXR95377

4. Ornithine carbamoyltransferase (OCBT), EC 2.1.3.3
   Carbamoyl phosphate + Ornithine <=> L-Citrulline + H+ + Phosphate  (cytosol)
   Genes: k141_33_130 or k141_6_190
   Rhea 19513, 19514; KEGG R01398; MetaNetX MNXR102137

5. Argininosuccinate synthase (ARGSS), EC 6.3.4.5
   L-Aspartate + ATP + L-Citrulline => AMP + N(omega)-(L-Arginino)succinate + H+ + Diphosphate  (cytosol)
   Genes: k141_33_127 or k141_33_160
   Rhea 10932, 10933; KEGG R01954; MetaNetX MNXR138060

6. Argininosuccinate lyase (ARGSL), EC 4.3.2.1
   N(omega)-(L-Arginino)succinate <=> L-Arginine + Fumarate  (cytosol)
   Genes: k141_33_127
   Rhea 24020, 24021; KEGG R01086; MetaNetX MNXR138059

7. Arginine decarboxylase (ARGDC), EC 4.1.1.19
   L-Arginine + H+ => Agmatine + CO2  (cytosol)
   Genes: k141_59_70
   Rhea 17641, 17642; KEGG R00566; MetaNetX MNXR95940

8. Agmatinase (AGMT), EC 3.5.3.11
   Agmatine + H2O => Putrescine + Urea  (cytosol)
   Genes: k141_6_45
   Rhea 13929, 13930; KEGG R01157; MetaNetX MNXR95554

9. Putrescine Transaminase (PTRCTA), EC 2.6.1.29, 2.6.1.82
   2-Oxoglutarate + Putrescine => 4-Aminobutanal + L-Glutamate  (cytosol)
   Genes: k141_18_134
   Rhea 23816, 23817; KEGG R01155; MetaNetX MNXR103337

10. Aminobutyraldehyde dehydrogenase (ABUTD), EC 1.2.1.-, 1.2.1.19, 1.2.1.3
   4-Aminobutanal + H2O + NAD+ => 4-Aminobutanoate + 2 H+ + NADH  (cytosol)
   Rhea 19105, 19106; KEGG R02549; MetaNetX MNXR95191

11. 4-aminobutyrate transaminase (ABTA), EC 2.6.1.19
   4-Aminobutanoate + 2-Oxoglutarate => L-Glutamate + Succinic semialdehyde  (cytosol)
   Genes: k141_33_131
   Rhea 23352, 23353; KEGG R01648; MetaNetX MNXR95186

12. Acetylornithine transaminase (ACOTA), EC 2.6.1.11
   N2-Acetyl-L-ornithine + 2-Oxoglutarate <=> N-Acetyl-L-glutamate 5-semialdehyde + L-Glutamate  (cytosol)
   Genes: k141_18_134 or k141_33_131
   Rhea 18049, 18050; KEGG R02283; MetaNetX MNXR95388

13. Glutamate 5-kinase (GLU5K), EC 2.7.2.11
   ATP + L-Glutamate => ADP + L-Glutamate 5-phosphate  (cytosol)
   Genes: k141_5_63 or k141_5_64
   Rhea 14877, 14878; KEGG R00239; MetaNetX MNXR100277

14. Glutamate-5-semialdehyde dehydrogenase (G5SD), EC 1.2.1.41
   L-Glutamate 5-phosphate + H+ + NADPH => L-Glutamate 5-semialdehyde + NADP+ + Phosphate  (cytosol)
   Genes: k141_5_63
   Rhea 19541, 19542; KEGG R03313; MetaNetX MNXR99896

15. L-glutamate 5-semialdehyde dehydratase (spontaneous) (G5SADs)
   L-Glutamate 5-semialdehyde => 1-Pyrroline-5-carboxylate + H2O + H+  (cytosol)
   Genes: none (spontaneous)
   Rhea 28234, 28235; KEGG R03314; MetaNetX MNXR99897

16. Pyrroline-5-carboxylate reductase (P5CR), EC 1.5.1.2
   1-Pyrroline-5-carboxylate + 2 H+ + NADPH => NADP+ + L-Proline  (cytosol)
   Genes: k141_59_166
   Rhea 14109, 14110; KEGG R01251; MetaNetX MNXR102302

17. Ornithine cyclodeaminase (ORNCD), EC 4.3.1.12
   Ornithine <=> Ammonium + L-Proline  (cytosol)
   Genes: k141_33_151
   Rhea 24368, 24369; KEGG R00671; MetaNetX MNXR102218

18. Pyrroline-5-carboxylate reductase(nadh) (P5CRx), EC 1.5.1.2, 1.5.99.8
   1-Pyrroline-5-carboxylate + 2 H+ + NADH => NAD+ + L-Proline  (cytosol)
   Genes: k141_59_166
   Rhea 14105, 14106; KEGG R01248; MetaNetX MNXR102303

19. Ornithine transaminase (ORNTA), EC 2.6.1.13
   2-Oxoglutarate + Ornithine <=> L-Glutamate 5-semialdehyde + L-Glutamate  (cytosol)
   Genes: k141_18_134 or k141_33_131
   Rhea 25160, 25161; KEGG R00667; MetaNetX MNXR102220

20. Glutamate 5 semialdehyde dehydrogenase (G5SD2), EC 1.2.1.41
   L-Glutamate 5-phosphate + H+ + NADH => L-Glutamate 5-semialdehyde + NAD+ + Phosphate  (cytosol)
   Genes: k141_5_63
   MetaNetX MNXR99898

21. Arginine racemase (ARGR)
   L-Arginine <=> D-Arginine  (cytosol)
   Genes: k141_3_40

22. Ornithine Decarboxylase (ORNDC), EC 4.1.1.17
   H+ + Ornithine => CO2 + Putrescine  (cytosol)
   Genes: k141_59_70
   Rhea 22964, 22965; KEGG R00670; MetaNetX MNXR102209

23. Aminopeptidase (pro-gly) (AMPTASEPG)
   H2O + L-Prolinylglycine => Glycine + L-Proline  (cytosol)
   Genes: k141_30_13
   Rhea 28799, 28800; MetaNetX MNXR95829

24. Carbamoyl-phosphate synthase (glutamine-hydrolysing) (CBPS), EC 6.3.5.5
   2 ATP + L-Glutamine + H2O + Bicarbonate => 2 ADP + Carbamoyl phosphate + L-Glutamate + 2 H+ + Phosphate  (cytosol)
   Genes: k141_6_182 or k141_6_183 or k141_6_190 or (k141_6_182 and k141_6_183)
   Rhea 18633, 18634; KEGG R00575; MetaNetX MNXR96485

25. L hydroxyproline reductase  NADP (HPROb), EC 1.5.1.12, 1.5.1.2
   L 1 Pyrroline 3 hydroxy 5 carboxylate + 2 H+ + NADPH <=> Trans 4 Hydroxy L proline + NADP+  (cytosol)
   KEGG R03293; MetaNetX MNXR100699

26. L-1-pyrroline-3-hydroxy-5-carboxylate dehydrogenase (PHCD), EC 1.2.1.88, 1.5.1.12
   L 1 Pyrroline 3 hydroxy 5 carboxylate + 2 H2O + NAD+ => L erythro 4 Hydroxyglutamate + H+ + NADH  (cytosol)
   Rhea 31155, 31156; KEGG R04444; MetaNetX MNXR102616

27. L erythro 4 Hydroxyglutamate2 oxoglutarate aminotransferase (EHGLAT), EC 2.6.1.23
   2-Oxoglutarate + L erythro 4 Hydroxyglutamate => 4 Hydroxy 2 oxoglutarate + L-Glutamate  (cytosol)
   Genes: k141_29_24 or k141_6_69
   MetaNetX MNXR97908